One subsystem of SRR9220398.asm1 (Gibbons-Lab/2021_microbiome_course_data), a genome-scale metabolic model of an organism or community that the file does not name: 4 reactions and 5 genes.
The model file names no subsystems; reactions are grouped by the subsystem or pathway that their identifiers have in BiGG, VMH, KEGG or MetaCyc, so a group may be only a fragment of its pathway.

reaction | equation | compartment | EC | gene rule | PMID
Malic enzyme (NAD) | L-Malate + Nicotinamide adenine dinucleotide → CO2 + Nicotinamide adenine dinucleotide - reduced + Pyruvate | cytosol | 1.1.1.38, 1.1.1.39 | k141_138_67 | -
Malic enzyme (NADP) | L-Malate + Nicotinamide adenine dinucleotide phosphate → CO2 + Nicotinamide adenine dinucleotide phosphate - reduced + Pyruvate | cytosol | 1.1.1.40 | k141_138_67 or k141_731_7 | -
Inorganic diphosphatase | H2O + Diphosphate → H+ + 2 Phosphate | cytosol | 3.6.1.1 | k141_316_4 or k141_494_35 or k141_645_2 | -
Inorganic triphosphatase | H2O + Inorganic triphosphate → H+ + Phosphate + Diphosphate | cytosol | 3.6.1.25 | k141_494_35 or k141_645_2 | -

Genes: k141_138_67, k141_731_7, k141_316_4, k141_494_35, k141_645_2

Subsystem: Anaplerotic Reactions